bin_197 (David-Lee86/min-com-choc): pyrimidine deoxyribonucleosides salvage
Organism: an organism or community that the file does not name
5 reactions and 1 gene.

reaction | equation | compartment | EC | gene rule | PMID
ATP:thymidine 5'-phosphotransferase | thymidine + ATP -> H+ + dTMP + ADP | cytosol | - | bin_197_contig6_133508_134095_- | -
Deoxycytidine aminohydrolase | H+ + H2O + 2'-deoxycytidine -> 2'-deoxyuridine + ammonium | cytosol | - | - | -
ATP:deoxyuridine 5'-phosphotransferase | 2'-deoxyuridine + ATP -> H+ + dUMP + ADP | cytosol | - | bin_197_contig6_133508_134095_- | -
5,10-Methylenetetrahydrofolate:dUMP C-methyltransferase | a 5,10-methylenetetrahydrofolate + dUMP -> dTMP + a 7,8-dihydrofolate | cytosol | - | - | -
ATP:deoxycitidine 5'-phosphotransferase | 2'-deoxycytidine + a nucleoside triphosphate -> dCMP + a nucleoside diphosphate + H+ | cytosol | - | - | -